Pathway: Aminoacyl-tRNA biosynthesis - Polaromonas sp. SP1
KEGG pathway pos00970
Organism: Polaromonas sp. SP1 (Prokaryotes > Bacteria > Betaproteobacteria > Polaromonas)
Genes are placed on KEGG's reference pathway by orthology. The organism may not use every step.
Class: Genetic Information Processing > Translation

## Reactions
* L-Tyrosine => L-Tyrosyl-tRNA(Tyr). ATP + L-Tyrosine + tRNA(Tyr) <=> AMP + Diphosphate + L-Tyrosyl-tRNA(Tyr) (R02918, EC 6.1.1.1). Catalysed by tyrosyl-tRNA synthetase: DT070_09500.
* L-Alanine => L-Alanyl-tRNA. ATP + L-Alanine + tRNA(Ala) <=> AMP + Diphosphate + L-Alanyl-tRNA (R03038, EC 6.1.1.7). Catalysed by alanyl-tRNA synthetase: DT070_20345.
* L-Arginine => L-Arginyl-tRNA(Arg). ATP + L-Arginine + tRNA(Arg) <=> AMP + Diphosphate + L-Arginyl-tRNA(Arg) (R03646, EC 6.1.1.19). Catalysed by arginyl-tRNA synthetase: DT070_08345.
* L-Asparaginyl-tRNA(Asn) => L-Aspartyl-tRNA(Asn). L-Asparaginyl-tRNA(Asn) + L-Glutamate + Orthophosphate + ADP <=> L-Aspartyl-tRNA(Asn) + L-Glutamine + ATP + H2O (R04212, EC 6.3.5.6). Catalysed by aspartyl-tRNA(Asn)/glutamyl-tRNA(Gln) amidotransferase subunit A: DT070_05700, DT070_18585; aspartyl-tRNA(Asn)/glutamyl-tRNA(Gln) amidotransferase subunit B: DT070_05705; aspartyl-tRNA(Asn)/glutamyl-tRNA(Gln) amidotransferase subunit C: DT070_05695.
* L-Cysteine => L-Cysteinyl-tRNA(Cys). ATP + L-Cysteine + tRNA(Cys) <=> AMP + Diphosphate + L-Cysteinyl-tRNA(Cys) (R03650, EC 6.1.1.16). Catalysed by cysteinyl-tRNA synthetase: DT070_20045.
* L-Glutamine => Glutaminyl-tRNA. ATP + L-Glutamine + tRNA(Gln) <=> AMP + Diphosphate + Glutaminyl-tRNA (R03652, EC 6.1.1.18). Catalysed by glutaminyl-tRNA synthetase: DT070_13495.
* Glutaminyl-tRNA => L-Glutamyl-tRNA(Gln). Glutaminyl-tRNA + L-Glutamate + Orthophosphate + ADP <=> L-Glutamyl-tRNA(Gln) + L-Glutamine + ATP + H2O (R03905, EC 6.3.5.7). Catalysed by aspartyl-tRNA(Asn)/glutamyl-tRNA(Gln) amidotransferase subunit A: DT070_05700, DT070_18585; aspartyl-tRNA(Asn)/glutamyl-tRNA(Gln) amidotransferase subunit B: DT070_05705; aspartyl-tRNA(Asn)/glutamyl-tRNA(Gln) amidotransferase subunit C: DT070_05695.
* Glycine => Glycyl-tRNA(Gly). ATP + Glycine + tRNA(Gly) <=> AMP + Diphosphate + Glycyl-tRNA(Gly) (R03654, EC 6.1.1.14). Catalysed by glycyl-tRNA synthetase alpha chain: glyQ (DT070_09155); glycyl-tRNA synthetase beta chain: DT070_09160.
* L-Histidine => L-Histidyl-tRNA(His). ATP + L-Histidine + tRNA(His) <=> AMP + Diphosphate + L-Histidyl-tRNA(His) (R03655, EC 6.1.1.21). Catalysed by histidyl-tRNA synthetase: DT070_18050.
* L-Isoleucine => L-Isoleucyl-tRNA(Ile). ATP + L-Isoleucine + tRNA(Ile) <=> AMP + Diphosphate + L-Isoleucyl-tRNA(Ile) (R03656, EC 6.1.1.5). Catalysed by isoleucyl-tRNA synthetase: DT070_11450.
* L-Leucine => L-Leucyl-tRNA. ATP + L-Leucine + tRNA(Leu) <=> AMP + Diphosphate + L-Leucyl-tRNA (R03657, EC 6.1.1.4). Catalysed by leucyl-tRNA synthetase: DT070_08165.
* L-Lysine => L-Lysyl-tRNA. ATP + L-Lysine + tRNA(Lys) <=> AMP + Diphosphate + L-Lysyl-tRNA (R03658, EC 6.1.1.6). Catalysed by lysyl-tRNA synthetase, class II: lysS (DT070_12250).
* L-Methionine => L-Methionyl-tRNA. ATP + L-Methionine + tRNA(Met) <=> AMP + Diphosphate + L-Methionyl-tRNA (R03659, EC 6.1.1.10). Catalysed by methionyl-tRNA synthetase: DT070_10915.
* L-Methionyl-tRNA + 10-Formyltetrahydrofolate <=> Tetrahydrofolate + N-Formylmethionyl-tRNA (R03940, EC 2.1.2.9). Catalysed by methionyl-tRNA formyltransferase: DT070_07985, DT070_09275.
* L-Phenylalanine => L-Phenylalanyl-tRNA(Phe). ATP + L-Phenylalanine + tRNA(Phe) <=> AMP + Diphosphate + L-Phenylalanyl-tRNA(Phe) (R03660, EC 6.1.1.20). Catalysed by phenylalanyl-tRNA synthetase alpha chain: DT070_19670; phenylalanyl-tRNA synthetase beta chain: DT070_19665.
* L-Proline => L-Prolyl-tRNA(Pro). ATP + L-Proline + tRNA(Pro) <=> AMP + Diphosphate + L-Prolyl-tRNA(Pro) (R03661, EC 6.1.1.15). Catalysed by prolyl-tRNA synthetase: DT070_10500.
* L-Serine => L-Seryl-tRNA(Ser). ATP + L-Serine + tRNA(Ser) <=> AMP + Diphosphate + L-Seryl-tRNA(Ser) (R03662, EC 6.1.1.11). Catalysed by seryl-tRNA synthetase: DT070_11130.
* L-Threonine => L-Threonyl-tRNA(Thr). ATP + L-Threonine + tRNA(Thr) <=> AMP + Diphosphate + L-Threonyl-tRNA(Thr) (R03663, EC 6.1.1.3). Catalysed by threonyl-tRNA synthetase: DT070_19690.
* L-Tryptophan => L-Tryptophanyl-tRNA(Trp). ATP + L-Tryptophan + tRNA(Trp) <=> AMP + Diphosphate + L-Tryptophanyl-tRNA(Trp) (R03664, EC 6.1.1.2). Catalysed by tryptophanyl-tRNA synthetase: DT070_11190.
* L-Valine => L-Valyl-tRNA(Val). ATP + L-Valine + tRNA(Val) <=> AMP + Diphosphate + L-Valyl-tRNA(Val) (R03665, EC 6.1.1.9). Catalysed by valyl-tRNA synthetase: DT070_11705.
* L-Aspartate => L-Aspartyl-tRNA(Asp). tRNA(Asp) + L-Aspartate + ATP <=> L-Aspartyl-tRNA(Asp) + Diphosphate + AMP (R05577, EC 6.1.1.12). Catalysed by aspartyl-tRNA synthetase: DT070_10675.
* L-Glutamate => L-Glutamyl-tRNA(Glu). tRNA(Glu) + L-Glutamate + ATP <=> L-Glutamyl-tRNA(Glu) + Diphosphate + AMP (R05578, EC 6.1.1.17). Catalysed by glutamyl-tRNA synthetase: DT070_00820.
* L-Serine => L-Seryl-tRNA(Sec). ATP + L-Serine + tRNA(Sec) <=> AMP + Diphosphate + L-Seryl-tRNA(Sec) (R08218, EC 6.1.1.11). Catalysed by seryl-tRNA synthetase: DT070_11130.

## Other genes on the map
* DT070_00815: tRNA-Ala [K14218]
* DT070_09020: tRNA-Ala [K14218]
* DT070_01915: tRNA-Arg [K14219]
* DT070_02390: tRNA-Arg [K14219]
* DT070_04990: tRNA-Arg [K14219]
* DT070_17655: tRNA-Arg [K14219]
* DT070_15825: tRNA-Asn [K14220]
* DT070_00805: tRNA-Asp [K14221]
* DT070_19865: tRNA-Cys [K14222]
* DT070_02125: tRNA-Gln [K14223]
* DT070_00810: tRNA-Glu [K14224]
* DT070_08560: tRNA-Gly [K14225]
* DT070_19870: tRNA-Gly [K14225]
* DT070_20380: tRNA-Gly [K14225]
* DT070_14775: tRNA-His [K14226]
* DT070_09015: tRNA-Ile [K14227]
* DT070_11665: tRNA-Leu [K14228]
* DT070_13755: tRNA-Leu [K14228]
* DT070_18615: tRNA-Leu [K14228]
* DT070_19860: tRNA-Leu [K14228]
* DT070_19895: tRNA-Leu [K14228]
* DT070_17200: tRNA-Lys [K14229]
* DT070_17205: tRNA-Lys [K14229]
* DT070_02070: tRNA-Met [K14230]
* DT070_02675: tRNA-Met [K14230]
* DT070_04485: tRNA-Met [K14230]
* DT070_08660: tRNA-Phe [K14231]
* DT070_10540: tRNA-Pro [K14232]
* DT070_17665: tRNA-Pro [K14232]
* DT070_19650: tRNA-Pro [K14232]
* DT070_01845: tRNA-Ser [K14233]
* DT070_11135: tRNA-Ser [K14233]
* DT070_16305: tRNA-Ser [K14233]
* DT070_20015: tRNA-Ser [K14233]
* DT070_00990: tRNA-Thr [K14234]
* DT070_08565: tRNA-Thr [K14234]
* DT070_10460: tRNA-Thr [K14234]
* DT070_08575: tRNA-Trp [K14235]
* DT070_08555: tRNA-Tyr [K14236]
* DT070_14765: tRNA-Val [K14237]
* DT070_18630: tRNA-Val [K14237]
* DT070_19325: tRNA-Val [K14237]
